One subsystem of SRR9220358.asm1 (Gibbons-Lab/2021_microbiome_course_data), a genome-scale metabolic model of an organism or community that the file does not name: 11 reactions and 9 genes.
The model file names no subsystems; reactions are grouped by the subsystem or pathway that their identifiers have in BiGG, VMH, KEGG or MetaCyc, so a group may be only a fragment of its pathway.

- H2O + Salicin 6-phosphate <=> 2-(Hydroxymethyl)phenol + Beta D glucose 6 phosphate in the cytosol. Salicin 6-phosphate glucohydrolase, encoded by k141_68_67.
- Acetyl phosphate + H2O => Acetate + H+ + Phosphate in the cytosol. Acylphosphatase (2), encoded by k141_76_583.
- Acetate + ATP + CoA => Acetyl-CoA + AMP + Diphosphate in the cytosol. Acetyl-CoA synthetase, encoded by k141_70_65.
- Isocitrate + NADP+ <=> H+ + NADPH + Oxalosuccinate in the cytosol. Isocitrate:NADP+ oxidoreductase (decarboxylating), encoded by k141_76_434.
- H+ + Oxalosuccinate => 2-Oxoglutarate + CO2 in the cytosol. Oxalosuccinate carboxy-lyase (2-oxoglutarate-forming), encoded by k141_76_434.
- L-Lactate + Menaquinone 7 => Menaquinol 7 + Pyruvate in the cytosol. Lactate-quinone oxidoreductase, encoded by k141_64_23.
- H2O + Menaquinone 7 + Pyruvate => Acetate + CO2 + Menaquinol 7 in the cytosol. Pyruvate:menaquinone oxidoreductase, encoded by k141_76_734.
- L-Malate + Menaquinone 7 => Menaquinol 7 + Oxaloacetate in the cytosol. Malate dehydrogenase (menaquinone 7 as acceptor), encoded by k141_64_23.
- ATP + Sedoheptulose 7-phosphate => ADP + Sedoheptulose 1,7-bisphosphate + H+ in the cytosol. Phosphofructokinase (s7p), encoded by k141_52_62.
- Glyceraldehyde 3-phosphate + NAD+ + Phosphate => 3-Phospho-D-glyceroyl phosphate + NADH + H+ in the cytosol. Glyceraldehyde-3-phosphate dehydrogenase, encoded by k141_76_57.
- 3-Phospho-D-glyceroyl phosphate + NADPH + H+ => Glyceraldehyde 3-phosphate + NADP+ + Phosphate in the cytosol. Glyceraldehyde-3-phosphate dehydrogenase (NADP), encoded by k141_68_46.

Genes: k141_68_67, k141_70_65, k141_76_583, k141_76_57, k141_68_46, k141_76_434, k141_64_23, k141_52_62, k141_76_734

Subsystem: Energy Production and Conversion